AGORA2 Streptococcus agalactiae GB00891: Purine catabolism
Organism: Streptococcus agalactiae GB00891
14 reactions and 16 genes.

1. 5aizc decarboxylase, EC 4.1.1.21
   5-amino-1-(5-phospho-D-ribosyl)imidazole-4-carboxylate + H+ → 5-amino-1-(5-phospho-D-ribosyl)imidazole + CO2  (cytosol)
   Genes: (SAG0347_RS115270 and SAG0347_RS115275) or SAG0347_RS115275 or SAG0347_RS115270

2. 5-Hydroxyisourate amidohydrolase
   5-Hydroxyisourate + H2O ⇌ 5-Hydroxy-2-oxo-4-ureido-2,5-dihydro-1H-imidazole-5-carboxylate + H+  (cytosol)
   Genes: SAG0347_RS112400 or WP_000275477.1

3. Adenosine Deaminase, EC 3.5.4.4
   Adenosine + H2O + H+ → Inosine + Ammonium  (cytosol)
   Genes: WP_000189636.1 or SAG0347_RS120100

4. Purine-Nucleoside Phosphorylase (Inosine), EC 2.4.2.1, 2.4.2.15
   Inosine + phosphate ⇌ Hypoxanthine + alpha-D-Ribose 1-phosphate  (cytosol)
   Genes: (SAG0347_RS119710 or SAG0347_RS119700) or (WP_000173383.1 or WP_000022110.1)

5. Purine-Nucleoside Phosphorylase (Deoxyinosine), EC 2.4.2.1, 2.4.2.4
   Deoxyinosine + phosphate ⇌ 2-Deoxy-D-ribose 1-phosphate + Hypoxanthine  (cytosol)
   Genes: (SAG0347_RS119700 or SAG0347_RS119710) or (WP_000022110.1 or WP_000173383.1)

6. Purine-Nucleoside Phosphorylase (Deoxyadenosine), EC 2.4.2.1
   2-deoxyadenosine + phosphate ⇌ 2-Deoxy-D-ribose 1-phosphate + Adenine  (cytosol)
   Genes: (SAG0347_RS119700 or SAG0347_RS119710) or (WP_000022110.1 or WP_000173383.1)

7. Purine-Nucleoside Phosphorylase (Deoxyguanosine), EC 2.4.2.1, 2.4.2.4
   Deoxyguanosine + phosphate ⇌ 2-Deoxy-D-ribose 1-phosphate + Guanine  (cytosol)
   Genes: (SAG0347_RS119710 or SAG0347_RS119700) or (WP_000022110.1 or WP_000173383.1)

8. Guanine Deaminase, EC 3.5.4.3
   Guanine + H2O + H+ → Ammonium + Xanthine  (cytosol)
   Genes: WP_000189636.1 or SAG0347_RS120100

9. Xanthine hydrolysis
   H2O + Xanthine ⇌ 5-Ureido-4-imidazole carboxylate + H+  (cytosol)
   Genes: SAG0347_RS116015

10. xanthine phosphoribosyltransferase, EC 2.4.2.22, 2.4.2.8
   5-Phospho-alpha-D-ribose 1-diphosphate + Xanthine → Diphosphate + Xanthosine 5-phosphate  (cytosol)
   Genes: (hpt or SAG0347_RS117155) or (WP_000770391.1 or SAG0347_RS112215)

11. Purine-Nucleoside Phosphorylase (Guanosine), EC 2.4.2.1, 2.4.2.15
   Guanosine + phosphate ⇌ Guanine + alpha-D-Ribose 1-phosphate  (cytosol)
   Genes: (SAG0347_RS119710 or SAG0347_RS119700) or (WP_000173383.1 or WP_000022110.1)

12. Purine nucleoside:orthophosphate ribosyltransferase
   Nebularine + phosphate ⇌ Purine + alpha-D-Ribose 1-phosphate  (cytosol)
   Genes: WP_000173383.1 or WP_000022110.1

13. N-Formiminoglycine hydroxylase
   N-Formimidoylglycine ⇌ 4-Imidazolone + H2O + H+  (cytosol)
   Genes: SAG0347_RS116015

14. 5-Nucleotidase (IMP), EC 3.1.3.5, 3.1.3.99
   H2O + IMP → Inosine + phosphate  (cytosol)
   Genes: SAG0347_RS114900